Cardiolipin Biosynthesis CL(8:0/8:0/11:0/i-22:0) (SMP0345449)

Organism: Mus musculus
Category: Metabolite Pathway / Metabolic

Summary
Cardiolipin (CL) is an important component of the inner mitochondrial membrane where it constitutes about 20% of the total lipid composition. It is essential for the optimal function of numerous enzymes that are involved in mitochondrial energy metabolism (Wikipedia). Cardiolipin biosynthesis occurs mainly in the mitochondria, but there also exists an alternative synthesis route for CDP-diacylglycerol that takes place in the endoplasmic reticulum. This second route may supplement this pathway. All membrane-localized enzymes are coloured dark green in the image. First, dihydroxyacetone phosphate (or glycerone phosphate) from glycolysis is used by the cytosolic enzyme glycerol-3-phosphate dehydrogenase [NAD(+)] to synthesize sn-glycerol 3-phosphate. Second, the mitochondrial outer membrane enzyme glycerol-3-phosphate acyltransferase esterifies an acyl-group to the sn-1 position of sn-glycerol 3-phosphate to form 1-acyl-sn-glycerol 3-phosphate (lysophosphatidic acid or LPA). Third, the enzyme 1-acyl-sn-glycerol-3-phosphate acyltransferase converts LPA into phosphatidic acid (PA or 1,2-diacyl-sn-glycerol 3-phosphate) by esterifying an acyl-group to the sn-2 position of the glycerol backbone. PA is then transferred to the inner mitochondrial membrane to continue cardiolipin synthesis. Fourth, magnesium-dependent phosphatidate cytidylyltransferase catalyzes the conversion of PA into CDP-diacylglycerol. Fifth, CDP-diacylglycerol--glycerol-3-phosphate 3-phosphatidyltransferase synthesizes phosphatidylglycerophosphate (PGP). Sixth, phosphatidylglycerophosphatase and protein-tyrosine phosphatase dephosphorylates PGP to form phosphatidylglycerol (PG). Last, cardiolipin synthase catalyzes the synthesis of cardiolipin by transferring a phosphatidyl group from a second CDP-diacylglycerol to PG. It requires a divalent metal cation cofactor.

References
PMID 3027100, PMID 3755721, PMID 3015943, PMID 1721057, PMID 16682971, PMID 16141072